Methanothermobacter_A_sp_ (MetabioinfomicsLab/Sanguineti_2025_code): seed.pwy37
Organism: an organism or community that the file does not name
7 reactions and 6 genes.

1. L-Leucine:2-oxoglutarate aminotransferase, EC 2.6.1.42
   2-Oxoglutarate + L-Leucine <-> L-Glutamate + 4MOP  (cytosol)
   Genes: mca_mca_bin_63425_contig_29485_2178_1285 or mca_mca_bin_63425_contig_86160_1306_2970
   KEGG R01090; MetaNetX MNXR96229

2. L-Valine:2-oxoglutarate aminotransferase, EC 2.6.1.42
   2-Oxoglutarate + L-Valine <-> L-Glutamate + 3-Methyl-2-oxobutanoate  (cytosol)
   Genes: mca_mca_bin_63425_contig_29485_2178_1285 or mca_mca_bin_63425_contig_86160_1306_2970
   KEGG R01214; MetaNetX MNXR96230

3. L-Isoleucine:2-oxoglutarate aminotransferase, EC 2.6.1.42
   2-Oxoglutarate + L-Isoleucine <-> L-Glutamate + 3MOP  (cytosol)
   Genes: mca_mca_bin_63425_contig_29485_2178_1285 or mca_mca_bin_63425_contig_86160_1306_2970
   KEGG R02199; MetaNetX MNXR96228

4. glycine synthase, EC 2.1.2.10
   NAD + Glycine + Tetrahydrofolate -> CO2 + NADH + NH3 + 5-10-Methylenetetrahydrofolate  (cytosol)
   Genes: mca_mca_bin_63425_contig_85926_1991_780
   KEGG R01221; MetaNetX MNXR100330

5. Acetoacetate:CoA ligase (AMP-forming), EC 6.2.1.16
   ATP + CoA + Acetoacetate -> H+ + PPi + AMP + Acetoacetyl-CoA  (cytosol)
   Genes: mca_mca_bin_63425_contig_128959_365_2260
   KEGG R01357; MetaNetX MNXR95136

6. 3-Methylcrotonoyl-CoA:carbon-dioxide ligase (ADP-forming), EC 6.4.1.4
   ATP + H2CO3 + Dimethylacryloyl-CoA -> H+ + ADP + Phosphate + 3-Methylglutaconyl-CoA  (cytosol)
   Genes: mca_mca_bin_63425_contig_136172_4919_3012
   KEGG R04138; MetaNetX MNXR101411

7. biotin-carboxyl-carrier-protein:carbon-dioxide ligase (ADP-forming), EC 6.3.4.14
   ATP + H2CO3 + Holo-[carboxylase] -> H+ + ADP + Phosphate + Carboxybiotin-carboxyl-carrier protein  (cytosol)
   Genes: mca_mca_bin_63425_contig_136172_4919_3465
   KEGG R04385; MetaNetX MNXR96330